Pathway: Valine, leucine and isoleucine degradation - Chlamydia trachomatis D-EC
KEGG pathway ctd00280
Organism: Chlamydia trachomatis D-EC (Prokaryotes > Bacteria > Chlamydiota > Chlamydia)
Projected from a reference pathway through KEGG orthologs, so not all of it need apply to this organism.
Class: Metabolism > Amino acid metabolism

Reactions:
  4-Methyl-2-oxopentanoate + Thiamin diphosphate => 3-Methyl-1-hydroxybutyl-ThPP. 4-Methyl-2-oxopentanoate + Thiamin diphosphate <=> 3-Methyl-1-hydroxybutyl-ThPP + CO2 (R07601, EC 1.2.4.4). Catalysed by 2-oxoisovalerate dehydrogenase E1 component: pdhA_B (CTDEC_0340).
  3-Methyl-1-hydroxybutyl-ThPP + Enzyme N6-(lipoyl)lysine <=> [Dihydrolipoyllysine-residue (2-methylpropanoyl)transferase] S-(3-methylbutanoyl)dihydrolipoyllysine + Thiamin diphosphate (R07602, EC 1.2.4.4). Catalysed by 2-oxoisovalerate dehydrogenase E1 component: pdhA_B.
  Enzyme N6-(dihydrolipoyl)lysine => Enzyme N6-(lipoyl)lysine. Enzyme N6-(dihydrolipoyl)lysine + NAD+ <=> Enzyme N6-(lipoyl)lysine + NADH + H+ (R07618, EC 1.8.1.4). Catalysed by dihydrolipoyl dehydrogenase: lpdA (CTDEC_0557).
  3-Methyl-2-oxobutanoic acid + Thiamin diphosphate => 2-Methyl-1-hydroxypropyl-ThPP. 3-Methyl-2-oxobutanoic acid + Thiamin diphosphate <=> 2-Methyl-1-hydroxypropyl-ThPP + CO2 (R07599, EC 1.2.4.4). Catalysed by 2-oxoisovalerate dehydrogenase E1 component: pdhA_B.
  2-Methyl-1-hydroxypropyl-ThPP + Enzyme N6-(lipoyl)lysine <=> [Dihydrolipoyllysine-residue (2-methylpropanoyl)transferase] S-(2-methylpropanoyl)dihydrolipoyllysine + Thiamin diphosphate (R07600, EC 1.2.4.4). Catalysed by 2-oxoisovalerate dehydrogenase E1 component: pdhA_B.
  (S)-3-Methyl-2-oxopentanoic acid + Thiamin diphosphate => 2-Methyl-1-hydroxybutyl-ThPP. (S)-3-Methyl-2-oxopentanoic acid + Thiamin diphosphate <=> 2-Methyl-1-hydroxybutyl-ThPP + CO2 (R07603, EC 1.2.4.4). Catalysed by 2-oxoisovalerate dehydrogenase E1 component: pdhA_B.
  Enzyme N6-(lipoyl)lysine + 2-Methyl-1-hydroxybutyl-ThPP => [Dihydrolipoyllysine-residue (2-methylpropanoyl)transferase] S-(2-methylbutanoyl)dihydrolipoyllysine + Thiamin diphosphate. 2-Methyl-1-hydroxybutyl-ThPP + Enzyme N6-(lipoyl)lysine <=> [Dihydrolipoyllysine-residue (2-methylpropanoyl)transferase] S-(2-methylbutanoyl)dihydrolipoyllysine + Thiamin diphosphate (R07604, EC 1.2.4.4). Catalysed by 2-oxoisovalerate dehydrogenase E1 component: pdhA_B.
